Pathway: Biosynthesis of secondary metabolites - Desulfolithobacter dissulfuricans (part 2 of 2)
KEGG pathway ddu01110
Organism: Desulfolithobacter dissulfuricans (Prokaryotes > Bacteria > Thermodesulfobacteriota > Desulfolithobacter)
The steps and any description are KEGG's general ones. This genome's genes are matched to them by orthology.

Further reactions:
- Starch <=> Maltodextrin. Starch + n H2O <=> (n+1) Maltodextrin (R11261, EC 3.2.1.68). Catalysed by isoamylase: glgX (GF1_01300).
- Chorismate <=> Prephenate (R01715, EC 5.4.99.5). Catalysed by chorismate mutase / prephenate dehydratase: pheA (GF1_17190).
- Prephenate <=> Phenylpyruvate. Prephenate <=> Phenylpyruvate + H2O + CO2 (R01373, EC 4.2.1.51). Catalysed by chorismate mutase / prephenate dehydratase: pheA.
- Phenylpyruvate <=> L-Phenylalanine. L-Phenylalanine + 2-Oxoglutarate <=> Phenylpyruvate + L-Glutamate (R00694, EC 2.6.1.1, 2.6.1.9). Catalysed by aspartate aminotransferase: GF1_04200; histidinol-phosphate aminotransferase: hisC; aspartate aminotransferase: GF1_07040.
- Fe-coproporphyrin III <=> Heme. Fe-coproporphyrin III + 2 S-Adenosyl-L-methionine <=> Heme + 2 CO2 + 2 5'-Deoxyadenosine + 2 L-Methionine (R12002, EC 1.3.98.6). Catalysed by AdoMet-dependent heme synthase: GF1_03730.
- L-Arogenate <=> L-Phenylalanine. L-Arogenate <=> L-Phenylalanine + H2O + CO2 (R00691, EC 4.2.1.51). Catalysed by chorismate mutase / prephenate dehydratase: pheA.
- trans,trans-Farnesyl diphosphate <=> di-trans,poly-cis-Undecaprenyl diphosphate. trans,trans-Farnesyl diphosphate + 8 Isopentenyl diphosphate <=> di-trans,poly-cis-Undecaprenyl diphosphate + 8 Diphosphate (R06447, EC 2.5.1.31). Catalysed by undecaprenyl diphosphate synthase: GF1_23140.
- S-Farnesyl protein <=> Protein C-terminal S-farnesyl-L-cysteine. S-Farnesyl protein + H2O <=> Protein C-terminal S-farnesyl-L-cysteine + Peptide (R09845, EC 3.4.24.84). Catalysed by STE24 endopeptidase: GF1_32280.
- Acyl-carrier protein + Malonyl-CoA <=> Malonyl-[acyl-carrier protein]. Malonyl-CoA + Acyl-carrier protein <=> CoA + Malonyl-[acyl-carrier protein] (R01626, EC 2.3.1.39). Catalysed by [acyl-carrier-protein] S-malonyltransferase: GF1_15830.
- Acetyl-CoA <=> Malonyl-CoA. ATP + Acetyl-CoA + HCO3- <=> ADP + Orthophosphate + Malonyl-CoA (R00742, EC 6.4.1.2). Catalysed by acetyl-CoA carboxylase carboxyl transferase subunit alpha: GF1_02790.
- Acetate <=> Acetyl-CoA. ATP + Acetate + CoA <=> AMP + Diphosphate + Acetyl-CoA (R00235, EC 6.2.1.1). Catalysed by acetyl-CoA synthetase: acsA (GF1_25320).
- Malonyl-CoA <=> Dodecanoyl-[acyl-carrier protein]. Malonyl-CoA + Acetyl-CoA <=> Dodecanoyl-[acyl-carrier protein] (R11671). Catalysed by 3-oxoacyl-[acyl-carrier protein] reductase: fabG_1 (GF1_08770), GF1_10290, fabG_2 (GF1_25160); enoyl-[acyl-carrier protein] reductase I: fabI (GF1_25130); [acyl-carrier-protein] S-malonyltransferase: GF1_15830.
- L-Aspartate <=> Oxaloacetate. L-Aspartate + 2-Oxoglutarate <=> Oxaloacetate + L-Glutamate (R00355, EC 2.6.1.1). Catalysed by aspartate aminotransferase: GF1_04200; aspartate aminotransferase: GF1_07040.
- Oxaloacetate <=> Phosphoenolpyruvate. ATP + Oxaloacetate <=> ADP + Phosphoenolpyruvate + CO2 (R00341, EC 4.1.1.49). Catalysed by phosphoenolpyruvate carboxykinase (ATP): pckA2 (GF1_18450).
- Pyruvate <=> Phosphoenolpyruvate. ATP + Pyruvate + H2O <=> AMP + Phosphoenolpyruvate + Orthophosphate (R00199, EC 2.7.9.2). Catalysed by pyruvate, water dikinase: GF1_21790.
- Pyruvate <=> Phosphoenolpyruvate. ATP + Pyruvate <=> ADP + Phosphoenolpyruvate (R00200, EC 2.7.1.40). Catalysed by pyruvate kinase: GF1_27480.
- Pyruvate <=> Acetyl-CoA. 2 Reduced ferredoxin + Acetyl-CoA + CO2 + 2 H+ <=> 2 Oxidized ferredoxin + Pyruvate + CoA (R01196, EC 1.2.7.1, 1.2.7.11). Catalysed by 2-oxoglutarate/2-oxoacid ferredoxin oxidoreductase subunit alpha: GF1_14420; 2-oxoglutarate/2-oxoacid ferredoxin oxidoreductase subunit beta: GF1_14430; pyruvate-ferredoxin/flavodoxin oxidoreductase: por (GF1_20380).
- 4-Coumarate <=> 4-Hydroxystyrene. 4-Coumarate <=> 4-Hydroxystyrene + CO2 (R02952, EC 4.1.1.102). Catalysed by flavin prenyltransferase: ubiX.
- L-Tyrosine <=> 3-(4-Hydroxyphenyl)pyruvate. L-Tyrosine + 2-Oxoglutarate <=> 3-(4-Hydroxyphenyl)pyruvate + L-Glutamate (R00734, EC 2.6.1.1, 2.6.1.9). Catalysed by aspartate aminotransferase: GF1_04200; histidinol-phosphate aminotransferase: hisC; aspartate aminotransferase: GF1_07040.
- Dimethylallyl diphosphate <=> tRNA containing 6-isopentenyladenosine. Dimethylallyl diphosphate + tRNA adenine <=> Diphosphate + tRNA containing 6-isopentenyladenosine (R01122, EC 2.5.1.75). Catalysed by tRNA dimethylallyltransferase: miaA (GF1_14560).
- Dimethylallyl diphosphate <=> 1-Hydroxy-2-methyl-2-butenyl 4-diphosphate. Dimethylallyl diphosphate + 2 Oxidized ferredoxin + H2O <=> 1-Hydroxy-2-methyl-2-butenyl 4-diphosphate + 2 Reduced ferredoxin + 2 H+ (R08210, EC 1.17.7.4). Catalysed by 4-hydroxy-3-methylbut-2-en-1-yl diphosphate reductase: lytB.
- Chorismate <=> 3-[(1-Carboxyvinyl)oxy]benzoate. Chorismate <=> 3-[(1-Carboxyvinyl)oxy]benzoate + H2O (R10666, EC 4.2.1.151). Catalysed by chorismate dehydratase: mqnA (GF1_18870).
- 3-[(1-Carboxyvinyl)oxy]benzoate <=> 6-Amino-6-deoxyfutalosine. S-Adenosyl-L-methionine + 3-[(1-Carboxyvinyl)oxy]benzoate + H2O <=> 6-Amino-6-deoxyfutalosine + L-Methionine + HCO3- (R10667, EC 2.5.1.120). Catalysed by aminodeoxyfutalosine synthase: mqnE (GF1_18910).
- Dehypoxanthine futalosine <=> Cyclic dehypoxanthine futalosine. Dehypoxanthine futalosine + S-Adenosyl-L-methionine <=> Cyclic dehypoxanthine futalosine + 5'-Deoxyadenosine + L-Methionine (R08588, EC 1.21.98.1). Catalysed by cyclic dehypoxanthinyl futalosine synthase: mqnC (GF1_18900).
- Cyclic dehypoxanthine futalosine <=> 1,4-Dihydroxy-6-naphthoate. Cyclic dehypoxanthine futalosine <=> 1,4-Dihydroxy-6-naphthoate + Glycerone (R08589, EC 4.1.99.29). Catalysed by 5,8-dihydroxy-2-naphthoate synthase: mqnD (GF1_22160).
- Futalosine <=> Dehypoxanthine futalosine. Futalosine + H2O <=> Dehypoxanthine futalosine + Hypoxanthine (R08587, EC 3.2.2.26). Catalysed by futalosine hydrolase: GF1_22170.
- L-Valine <=> 3-Methyl-2-oxobutanoic acid. L-Valine + Pyruvate <=> 3-Methyl-2-oxobutanoic acid + L-Alanine (R01215, EC 2.6.1.66). Catalysed by valine--pyruvate aminotransferase: avtA (GF1_08410).
- 2-Oxoglutarate <=> Succinyl-CoA. 2 Reduced ferredoxin + Succinyl-CoA + CO2 + 2 H+ <=> 2 Oxidized ferredoxin + 2-Oxoglutarate + CoA (R01197, EC 1.2.7.11, 1.2.7.3). Catalysed by 2-oxoglutarate/2-oxoacid ferredoxin oxidoreductase subunit alpha: GF1_14420; 2-oxoglutarate/2-oxoacid ferredoxin oxidoreductase subunit beta: GF1_14430; 2-oxoglutarate ferredoxin oxidoreductase subunit gamma: korC (GF1_14440).
- L-Glutamate <=> 2-Oxoglutarate. 2 L-Glutamate + NADP+ <=> L-Glutamine + 2-Oxoglutarate + NADPH + H+ (R00114, EC 1.4.1.13). Catalysed by glutamate synthase (NADPH) large chain: GF1_04780; glutamate synthase (NADPH) small chain: GF1_24990.
- L-Glutamate <=> L-Glutamyl 5-phosphate. ATP + L-Glutamate <=> ADP + L-Glutamyl 5-phosphate (R00239, EC 2.7.2.11). Catalysed by glutamate 5-kinase: proB (GF1_15030).
- L-Glutamate <=> N-Acetyl-L-glutamate. Acetyl-CoA + L-Glutamate <=> CoA + N-Acetyl-L-glutamate (R00259, EC 2.3.1.1). Catalysed by amino-acid N-acetyltransferase: GF1_08070; glutamate N-acetyltransferase / amino-acid N-acetyltransferase: argJ (GF1_08320).
- N-Acetyl-L-glutamate <=> N-Acetyl-L-glutamate 5-phosphate. ATP + N-Acetyl-L-glutamate <=> ADP + N-Acetyl-L-glutamate 5-phosphate (R02649, EC 2.7.2.8). Catalysed by acetylglutamate kinase: argB (GF1_31770).
- Uroporphyrinogen I <=> Coproporphyrinogen I. Uroporphyrinogen I <=> Coproporphyrinogen I + 4 CO2 (R04972, EC 4.1.1.37). Catalysed by uroporphyrinogen decarboxylase: hemE.
- 3-Phospho-D-glycerate <=> 3-Phospho-D-glyceroyl phosphate. ATP + 3-Phospho-D-glycerate <=> ADP + 3-Phospho-D-glyceroyl phosphate (R01512, EC 2.7.2.3). Catalysed by phosphoglycerate kinase: pgk (GF1_27150).
- 3-Phospho-D-glycerate <=> 3-Phosphonooxypyruvate. 3-Phospho-D-glycerate + NAD+ <=> 3-Phosphonooxypyruvate + NADH + H+ (R01513, EC 1.1.1.95). Catalysed by D-3-phosphoglycerate dehydrogenase / 2-oxoglutarate reductase: GF1_05530, serA (GF1_13030).
- L-Serine <=> Pyruvate. L-Serine <=> Pyruvate + Ammonia (R00220, EC 4.3.1.19). Catalysed by threonine dehydratase: GF1_18540.
- O-Phospho-L-serine <=> 3-Phosphonooxypyruvate. O-Phospho-L-serine + 2-Oxoglutarate <=> 3-Phosphonooxypyruvate + L-Glutamate (R04173, EC 2.6.1.52). Catalysed by phosphoserine aminotransferase: GF1_14500.
- L-Homocysteine <=> L-Methionine. 5-Methyltetrahydrofolate + L-Homocysteine <=> Tetrahydrofolate + L-Methionine (R00946, EC 2.1.1.13). Catalysed by methionine synthase / methylenetetrahydrofolate reductase (NADH): metF-2 (GF1_05580).
- 2-(2'-Methylthio)ethylmalic acid <=> 3-(2'-Methylthio)ethylmalic acid (R08620, EC 4.2.1.170). Catalysed by 3-isopropylmalate/(R)-2-methylmalate dehydratase large subunit: leuC.
- 2-Oxo-5-methylthiopentanoic acid <=> Homomethionine. 2-Oxo-5-methylthiopentanoic acid + L-Amino acid <=> Homomethionine + 2-Oxo acid (R08622, EC 2.6.1.-). Catalysed by branched-chain amino acid aminotransferase: ilvK.
- D-Glycerate <=> 2-Phospho-D-glycerate. D-Glycerate + ATP <=> 2-Phospho-D-glycerate + ADP (R08572, EC 2.7.1.165). Catalysed by glycerate 2-kinase: GF1_27120.
- 2-Phospho-D-glycerate <=> Phosphoenolpyruvate. 2-Phospho-D-glycerate <=> Phosphoenolpyruvate + H2O (R00658, EC 4.2.1.11). Catalysed by enolase 1/2/3: eno (GF1_10410).
- 2-Phospho-D-glycerate <=> 3-Phospho-D-glycerate (R01518, EC 5.4.2.12). Catalysed by 2,3-bisphosphoglycerate-independent phosphoglycerate mutase: gpmI (GF1_04690); 2,3-bisphosphoglycerate-independent phosphoglycerate mutase: apgM (GF1_02110).
- Ammonia <=> L-Glutamine. L-Glutamine + H2O <=> L-Glutamate + Ammonia (R00256, EC 6.3.5.5). Catalysed by carbamoyl-phosphate synthase large subunit: carB; carbamoyl-phosphate synthase small subunit: carA.
- L-Proline <=> (S)-1-Pyrroline-5-carboxylate. L-Proline + NAD+ <=> (S)-1-Pyrroline-5-carboxylate + NADH + H+ (R01248, EC 1.5.1.2). Catalysed by pyrroline-5-carboxylate reductase: proC (GF1_07450).
- L-Proline <=> (S)-1-Pyrroline-5-carboxylate. L-Proline + NADP+ <=> (S)-1-Pyrroline-5-carboxylate + NADPH + H+ (R01251, EC 1.5.1.2). Catalysed by pyrroline-5-carboxylate reductase: proC.
- ATP + Glycerol <=> ADP + sn-Glycerol 3-phosphate (R00847, EC 2.7.1.30). Catalysed by glycerol kinase: glpK (GF1_31540).
- CDP-diacylglycerol <=> Phosphatidylserine. CDP-diacylglycerol + L-Serine <=> CMP + Phosphatidylserine (R01800, EC 2.7.8.8). Catalysed by CDP-diacylglycerol---serine O-phosphatidyltransferase: pssA (GF1_20160).
- Phosphatidylserine <=> Phosphatidylethanolamine. Phosphatidylserine <=> Phosphatidylethanolamine + CO2 (R02055, EC 4.1.1.65). Catalysed by phosphatidylserine decarboxylase: psd (GF1_20150).
- 1,2-Diacyl-sn-glycerol <=> Phosphatidate. ATP + 1,2-Diacyl-sn-glycerol <=> ADP + Phosphatidate (R02240, EC 2.7.1.107). Catalysed by diacylglycerol kinase (ATP): dgkA (GF1_29570).
- ADP <=> ATP. ATP + NDP <=> ADP + Nucleoside triphosphate (R00331, EC 2.7.4.6). Catalysed by nucleoside-diphosphate kinase: GF1_17980.
- L-Glutamate 5-semialdehyde <=> L-Glutamyl 5-phosphate. L-Glutamate 5-semialdehyde + Orthophosphate + NADP+ <=> L-Glutamyl 5-phosphate + NADPH + H+ (R03313, EC 1.2.1.41). Catalysed by glutamate-5-semialdehyde dehydrogenase: proA (GF1_15020).
- N-Acetyl-L-glutamate 5-semialdehyde <=> N-Acetyl-L-glutamate 5-phosphate. N-Acetyl-L-glutamate 5-semialdehyde + Orthophosphate + NADP+ <=> N-Acetyl-L-glutamate 5-phosphate + NADPH + H+ (R03443, EC 1.2.1.38). Catalysed by N-acetyl-gamma-glutamyl-phosphate reductase: argC (GF1_05800).
- sn-Glycerol 3-phosphate <=> Glycerone phosphate. sn-Glycerol 3-phosphate + NAD+ <=> Glycerone phosphate + NADH + H+ (R00842, EC 1.1.1.94). Catalysed by glycerol-3-phosphate dehydrogenase (NAD(P)+): gpsA (GF1_30810).
- sn-Glycerol 3-phosphate <=> Glycerone phosphate. sn-Glycerol 3-phosphate + NADP+ <=> Glycerone phosphate + NADPH + H+ (R00844, EC 1.1.1.94). Catalysed by glycerol-3-phosphate dehydrogenase (NAD(P)+): gpsA.
- sn-Glycerol 3-phosphate <=> Glycerone phosphate. sn-Glycerol 3-phosphate + FAD <=> Glycerone phosphate + FADH2 (R00848, EC 1.1.5.3). Catalysed by glycerol-3-phosphate dehydrogenase: glpA (GF1_04900).
- sn-Glycerol 3-phosphate <=> 1-Acyl-sn-glycerol 3-phosphate. Acyl phosphate + sn-Glycerol 3-phosphate <=> 1-Acyl-sn-glycerol 3-phosphate + Orthophosphate (R12241, EC 2.3.1.275). Catalysed by acyl phosphate:glycerol-3-phosphate acyltransferase: plsY (GF1_28250).
- D-Ribulose 5-phosphate <=> D-Xylulose 5-phosphate (R01529, EC 5.1.3.1). Catalysed by ribulose-phosphate 3-epimerase: rpe (GF1_25930).
- 2-Polyprenyl-6-methoxy-1,4-benzoquinone <=> 2-Polyprenyl-3-methyl-6-methoxy-1,4-benzoquinone. 2-Polyprenyl-6-methoxy-1,4-benzoquinone + S-Adenosyl-L-methionine <=> 2-Polyprenyl-3-methyl-6-methoxy-1,4-benzoquinone + S-Adenosyl-L-homocysteine (R08774). Catalysed by demethylmenaquinone methyltransferase / 2-methoxy-6-polyprenyl-1,4-benzoquinol methylase: ubiE.
- D-Fructose 6-phosphate <=> D-Fructose 1,6-bisphosphate. ATP + D-Fructose 6-phosphate <=> ADP + D-Fructose 1,6-bisphosphate (R00756, EC 2.7.1.11). Catalysed by ATP-dependent phosphofructokinase / diphosphate-dependent phosphofructokinase: pfk-1 (GF1_24120).
- D-Fructose 1,6-bisphosphate <=> Glycerone phosphate + D-Glyceraldehyde 3-phosphate (R01068, EC 4.1.2.13). Catalysed by fructose-bisphosphate aldolase, class II: GF1_13220.
- D-Glyceraldehyde 3-phosphate <=> Glycerone phosphate (R01015, EC 5.3.1.1). Catalysed by triosephosphate isomerase (TIM): tpi (GF1_27140).
- D-Glyceraldehyde 3-phosphate <=> 3-Phospho-D-glyceroyl phosphate. D-Glyceraldehyde 3-phosphate + Orthophosphate + NAD+ <=> 3-Phospho-D-glyceroyl phosphate + NADH + H+ (R01061, EC 1.2.1.12). Catalysed by glyceraldehyde 3-phosphate dehydrogenase (phosphorylating): GF1_25490, GF1_27170.
- D-Glyceraldehyde 3-phosphate + D-Fructose 6-phosphate <=> D-Erythrose 4-phosphate + D-Xylulose 5-phosphate. D-Fructose 6-phosphate + D-Glyceraldehyde 3-phosphate <=> D-Erythrose 4-phosphate + D-Xylulose 5-phosphate (R01067, EC 2.2.1.1). Catalysed by transketolase: GF1_13670.
- D-Glyceraldehyde 3-phosphate + Sedoheptulose 7-phosphate <=> D-Xylulose 5-phosphate + D-Ribose 5-phosphate. Sedoheptulose 7-phosphate + D-Glyceraldehyde 3-phosphate <=> D-Ribose 5-phosphate + D-Xylulose 5-phosphate (R01641, EC 2.2.1.1). Catalysed by transketolase: GF1_13670.
- D-Ribose 5-phosphate <=> 5-Phospho-alpha-D-ribose 1-diphosphate. ATP + D-Ribose 5-phosphate <=> AMP + 5-Phospho-alpha-D-ribose 1-diphosphate (R01049, EC 2.7.6.1). Catalysed by ribose-phosphate pyrophosphokinase: prsA_2 (GF1_13060).
- D-Ribose 5-phosphate <=> D-Ribulose 5-phosphate (R01056, EC 5.3.1.6). Catalysed by ribose 5-phosphate isomerase B: rpiB (GF1_10330).
- D-Glyceraldehyde 3-phosphate + Sedoheptulose 7-phosphate <=> D-Erythrose 4-phosphate + D-Fructose 6-phosphate. Sedoheptulose 7-phosphate + D-Glyceraldehyde 3-phosphate <=> D-Erythrose 4-phosphate + D-Fructose 6-phosphate (R08575, EC 2.2.1.2). Catalysed by transaldolase: GF1_31900.
- D-Fructose 6-phosphate <=> D-Fructose 1,6-bisphosphate. D-Fructose 1,6-bisphosphate + H2O <=> D-Fructose 6-phosphate + Orthophosphate (R00762, EC 3.1.3.11). Catalysed by fructose-1,6-bisphosphatase I: fbp (GF1_12860).
- D-Fructose 6-phosphate <=> D-Fructose 1,6-bisphosphate. Diphosphate + D-Fructose 6-phosphate <=> Orthophosphate + D-Fructose 1,6-bisphosphate (R00764, EC 2.7.1.90). Catalysed by ATP-dependent phosphofructokinase / diphosphate-dependent phosphofructokinase: pfk-1.
- Indole <=> L-Tryptophan. L-Serine + Indole <=> L-Tryptophan + H2O (R00674, EC 4.2.1.20). Catalysed by tryptophan synthase beta chain: trpB_1; tryptophan synthase beta chain: trpB_2.
- Propanoyl-CoA <=> (S)-Methylmalonyl-CoA. ATP + Propanoyl-CoA + HCO3- <=> ADP + Orthophosphate + (S)-Methylmalonyl-CoA (R01859, EC 6.4.1.3). Catalysed by propionyl-CoA carboxylase alpha subunit: GF1_29670; propionyl-CoA carboxylase beta subunit: GF1_29660.
- Isocitrate <=> Oxalosuccinate. Isocitrate + NADP+ <=> Oxalosuccinate + NADPH + H+ (R01899, EC 1.1.1.42). Catalysed by isocitrate dehydrogenase: icd (GF1_32410).
- Oxalosuccinate <=> 2-Oxoglutarate. Oxalosuccinate <=> 2-Oxoglutarate + CO2 (R00268, EC 1.1.1.42). Catalysed by isocitrate dehydrogenase: icd.
- (S)-Malate <=> Fumarate. (S)-Malate <=> Fumarate + H2O (R01082, EC 4.2.1.2). Catalysed by fumarate hydratase, class I: fumB (GF1_14310).
- D-Glucose 1-phosphate <=> alpha-D-Glucose 6-phosphate (R00959, EC 5.4.2.2). Catalysed by phosphomannomutase / phosphoglucomutase: xanA.
- alpha-D-Glucose 6-phosphate <=> beta-D-Glucose 6-phosphate (R02739, EC 5.3.1.9). Catalysed by glucose-6-phosphate isomerase: pgi (GF1_25920).
- beta-D-Glucose 6-phosphate <=> D-Glucono-1,5-lactone 6-phosphate. beta-D-Glucose 6-phosphate + NADP+ <=> D-Glucono-1,5-lactone 6-phosphate + NADPH + H+ (R02736, EC 1.1.1.363, 1.1.1.49). Catalysed by glucose-6-phosphate 1-dehydrogenase: zwf (GF1_11500).
- D-Glucono-1,5-lactone 6-phosphate <=> 6-Phospho-D-gluconate. D-Glucono-1,5-lactone 6-phosphate + H2O <=> 6-Phospho-D-gluconate (R02035, EC 3.1.1.31). Catalysed by 6-phosphogluconolactonase: pgl (GF1_11490).
- beta-D-Glucose 6-phosphate <=> D-Glucono-1,5-lactone 6-phosphate. beta-D-Glucose 6-phosphate + NAD+ <=> D-Glucono-1,5-lactone 6-phosphate + NADH + H+ (R10907, EC 1.1.1.363). Catalysed by glucose-6-phosphate 1-dehydrogenase: zwf.
- alpha-D-Glucose 6-phosphate <=> beta-D-Fructose 6-phosphate (R02740, EC 5.3.1.9). Catalysed by glucose-6-phosphate isomerase: pgi.
- alpha-D-Glucose 6-phosphate <=> D-Fructose 6-phosphate (R13199, EC 5.3.1.9). Catalysed by glucose-6-phosphate isomerase: pgi.
- D-Glucose 1-phosphate <=> D-Glucose 6-phosphate (R08639, EC 5.4.2.2). Catalysed by phosphomannomutase / phosphoglucomutase: xanA.
- D-Glucose 6-phosphate <=> D-Glucose. ATP + D-Glucose <=> ADP + D-Glucose 6-phosphate (R00299, EC 2.7.1.2). Catalysed by glucokinase: GF1_29010.
- D-Glucose 6-phosphate <=> D-Fructose 6-phosphate (R00771, EC 5.3.1.9). Catalysed by glucose-6-phosphate isomerase: pgi.
- D-Glucose 6-phosphate <=> 1D-myo-Inositol 3-phosphate (R07324, EC 5.5.1.4). Catalysed by myo-inositol-1-phosphate synthase: GF1_14290.
- 1D-myo-Inositol 3-phosphate <=> myo-Inositol. 1D-myo-Inositol 3-phosphate + H2O <=> myo-Inositol + Orthophosphate (R01187, EC 3.1.3.25). Catalysed by myo-inositol-1(or 4)-monophosphatase: suhB (GF1_11340).
- Starch <=> D-Glucose 1-phosphate. Starch + Orthophosphate <=> Amylose + D-Glucose 1-phosphate (R02111, EC 2.4.1.1). Catalysed by 4-alpha-glucanotransferase: GF1_18930.
- L-Homoserine <=> O-Succinyl-L-homoserine. Succinyl-CoA + L-Homoserine <=> CoA + O-Succinyl-L-homoserine (R01777, EC 2.3.1.46). Catalysed by homoserine O-acetyltransferase/O-succinyltransferase: metX (GF1_32210).
- Succinate <=> Succinyl-CoA. ATP + Succinate + CoA <=> ADP + Orthophosphate + Succinyl-CoA (R00405, EC 6.2.1.5). Catalysed by succinyl-CoA synthetase alpha subunit: GF1_29600; succinyl-CoA synthetase beta subunit: sucC (GF1_29590).
- Succinate <=> Fumarate. Quinone + Succinate <=> Hydroquinone + Fumarate (R02164, EC 1.3.5.1). Catalysed by succinate dehydrogenase flavoprotein subunit: sdhA (GF1_11240); succinate dehydrogenase iron-sulfur subunit: GF1_11230.
- L-Threonine <=> 2-Oxobutanoate. L-Threonine <=> 2-Oxobutanoate + Ammonia (R00996, EC 4.3.1.19). Catalysed by threonine dehydratase: GF1_18540.
- Fe-coproporphyrin III <=> Coproporphyrin III. Fe-coproporphyrin III + 2 H+ <=> Coproporphyrin III + Fe2+ (R11329, EC 4.99.1.9). Catalysed by protoporphyrin/coproporphyrin ferrochelatase: hemH.
- Aminofructose 6-phosphate <=> Iminoerythrose 4-phosphate. Aminofructose 6-phosphate + D-Ribose 5-phosphate <=> Iminoerythrose 4-phosphate + Sedoheptulose 7-phosphate (R06590, EC 2.2.1.1). Catalysed by transketolase: GF1_13670.
- AMP <=> ADP. ATP + AMP <=> 2 ADP (R00127, EC 2.7.4.3). Catalysed by adenylate kinase: adk (GF1_02090).
- IMP <=> 1-(5'-Phosphoribosyl)-5-formamido-4-imidazolecarboxamide. IMP + H2O <=> 1-(5'-Phosphoribosyl)-5-formamido-4-imidazolecarboxamide (R01127, EC 3.5.4.10). Catalysed by phosphoribosylaminoimidazolecarboxamide formyltransferase / IMP cyclohydrolase: GF1_24290.
- IMP <=> Xanthosine 5'-phosphate. IMP + NAD+ + H2O <=> Xanthosine 5'-phosphate + NADH + H+ (R01130, EC 1.1.1.205). Catalysed by IMP dehydrogenase: guaB (GF1_28920).
- Xanthosine 5'-phosphate <=> Xanthine. Xanthosine 5'-phosphate + Diphosphate <=> Xanthine + 5-Phospho-alpha-D-ribose 1-diphosphate (R02142, EC 2.4.2.22, 2.4.2.8). Catalysed by hypoxanthine phosphoribosyltransferase: GF1_00290; xanthine phosphoribosyltransferase: gpt (GF1_31580).
- Xanthosine 5'-phosphate <=> Xanthosine. Xanthosine 5'-phosphate + H2O <=> Xanthosine + Orthophosphate (R02719, EC 3.1.3.5). Catalysed by 5'/3'-nucleotidase: surE (GF1_00200).
- Xanthosine <=> Xanthine. Xanthosine + Orthophosphate <=> Xanthine + alpha-D-Ribose 1-phosphate (R02297, EC 2.4.2.1). Catalysed by purine-nucleoside phosphorylase: GF1_04710.
- Sulfate <=> Adenylyl sulfate. ATP + Sulfate <=> Diphosphate + Adenylyl sulfate (R00529, EC 2.7.7.4). Catalysed by sulfate adenylyltransferase: sopT (GF1_00810), sat (GF1_19970).
- L-Asparagine <=> L-Aspartate. ATP + L-Aspartate + L-Glutamine + H2O <=> AMP + Diphosphate + L-Asparagine + L-Glutamate (R00578, EC 6.3.5.4). Catalysed by asparagine synthase (glutamine-hydrolysing): GF1_00330, GF1_00470, GF1_21420.
- Ethanol <=> Acetaldehyde. Ethanol + NAD+ <=> Acetaldehyde + NADH + H+ (R00754, EC 1.1.1.1). Catalysed by alcohol dehydrogenase, propanol-preferring: GF1_04630.
- 5-Phosphoribosylamine <=> 5-Phospho-alpha-D-ribose 1-diphosphate. 5-Phosphoribosylamine + Diphosphate + L-Glutamate <=> L-Glutamine + 5-Phospho-alpha-D-ribose 1-diphosphate + H2O (R01072, EC 2.4.2.14). Catalysed by amidophosphoribosyltransferase: purF (GF1_26360).
- L-Leucine <=> 4-Methyl-2-oxopentanoate. L-Leucine + 2-Oxoglutarate <=> 4-Methyl-2-oxopentanoate + L-Glutamate (R01090, EC 2.6.1.42). Catalysed by branched-chain amino acid aminotransferase: ilvK.
- beta-D-Glucose <=> beta-D-Glucose 6-phosphate. ATP + beta-D-Glucose <=> ADP + beta-D-Glucose 6-phosphate (R01600, EC 2.7.1.2). Catalysed by glucokinase: GF1_29010.
- alpha-D-Glucose <=> alpha-D-Glucose 6-phosphate. ATP + alpha-D-Glucose <=> ADP + alpha-D-Glucose 6-phosphate (R01786, EC 2.7.1.2). Catalysed by glucokinase: GF1_29010.
- N-Acetylornithine <=> N-Acetyl-L-glutamate 5-semialdehyde. N-Acetylornithine + 2-Oxoglutarate <=> N-Acetyl-L-glutamate 5-semialdehyde + L-Glutamate (R02283, EC 2.6.1.11). Catalysed by acetylornithine/N-succinyldiaminopimelate aminotransferase: argD (GF1_31780).
- 5-Phosphoribosylamine <=> 5'-Phosphoribosylglycinamide. ATP + 5-Phosphoribosylamine + Glycine <=> ADP + Orthophosphate + 5'-Phosphoribosylglycinamide (R04144, EC 6.3.4.13). Catalysed by phosphoribosylamine---glycine ligase: GF1_13950.
- 5'-Phosphoribosylglycinamide <=> 5'-Phosphoribosyl-N-formylglycinamide. 10-Formyltetrahydrofolate + 5'-Phosphoribosylglycinamide <=> Tetrahydrofolate + 5'-Phosphoribosyl-N-formylglycinamide (R04325, EC 2.1.2.2). Catalysed by phosphoribosylglycinamide formyltransferase 1: purN (GF1_21960).
- 5'-Phosphoribosyl-N-formylglycinamide <=> 2-(Formamido)-N1-(5'-phosphoribosyl)acetamidine. ATP + 5'-Phosphoribosyl-N-formylglycinamide + L-Glutamine + H2O <=> ADP + Orthophosphate + 2-(Formamido)-N1-(5'-phosphoribosyl)acetamidine + L-Glutamate (R04463, EC 6.3.5.3). Catalysed by phosphoribosylformylglycinamidine synthase: purL (GF1_30970).
- 2-(Formamido)-N1-(5'-phosphoribosyl)acetamidine <=> Aminoimidazole ribotide. ATP + 2-(Formamido)-N1-(5'-phosphoribosyl)acetamidine <=> ADP + Orthophosphate + Aminoimidazole ribotide (R04208, EC 6.3.3.1). Catalysed by phosphoribosylformylglycinamidine cyclo-ligase: purM (GF1_12790).
- 1-(5-Phospho-D-ribosyl)-5-amino-4-imidazolecarboxylate <=> 1-(5'-Phosphoribosyl)-5-amino-4-(N-succinocarboxamide)-imidazole. ATP + 1-(5-Phospho-D-ribosyl)-5-amino-4-imidazolecarboxylate + L-Aspartate <=> ADP + Orthophosphate + 1-(5'-Phosphoribosyl)-5-amino-4-(N-succinocarboxamide)-imidazole (R04591, EC 6.3.2.6). Catalysed by phosphoribosylaminoimidazole-succinocarboxamide synthase: purC (GF1_18790).
- 1-(5'-Phosphoribosyl)-5-amino-4-(N-succinocarboxamide)-imidazole <=> 1-(5'-Phosphoribosyl)-5-amino-4-imidazolecarboxamide. 1-(5'-Phosphoribosyl)-5-amino-4-(N-succinocarboxamide)-imidazole <=> Fumarate + 1-(5'-Phosphoribosyl)-5-amino-4-imidazolecarboxamide (R04559, EC 4.3.2.2). Catalysed by adenylosuccinate lyase: GF1_14590.
- 1-(5'-Phosphoribosyl)-5-amino-4-imidazolecarboxamide <=> 1-(5'-Phosphoribosyl)-5-formamido-4-imidazolecarboxamide. 10-Formyltetrahydrofolate + 1-(5'-Phosphoribosyl)-5-amino-4-imidazolecarboxamide <=> Tetrahydrofolate + 1-(5'-Phosphoribosyl)-5-formamido-4-imidazolecarboxamide (R04560, EC 2.1.2.3). Catalysed by phosphoribosylaminoimidazolecarboxamide formyltransferase / IMP cyclohydrolase: GF1_24290.
- 2-Octaprenyl-6-methoxy-1,4-benzoquinone <=> 2-Octaprenyl-3-methyl-6-methoxy-1,4-benzoquinone. 2-Octaprenyl-6-methoxy-1,4-benzoquinone + S-Adenosyl-L-methionine <=> 2-Octaprenyl-3-methyl-6-methoxy-1,4-benzoquinone + S-Adenosyl-L-homocysteine (R04990). Catalysed by demethylmenaquinone methyltransferase / 2-methoxy-6-polyprenyl-1,4-benzoquinol methylase: ubiE.
- UDP-glucose <=> D-Glucose 1-phosphate. UTP + D-Glucose 1-phosphate <=> Diphosphate + UDP-glucose (R00289, EC 2.7.7.9). Catalysed by UTP--glucose-1-phosphate uridylyltransferase: gtaB1 (GF1_14010).
- UDP-glucose <=> Sucrose 6'-phosphate. UDP-glucose + D-Fructose 6-phosphate <=> UDP + Sucrose 6'-phosphate (R00766, EC 2.4.1.14). Catalysed by sucrose-phosphate synthase: sps (GF1_10930).
- Sucrose <=> UDP-glucose. UDP-glucose + D-Fructose <=> UDP + Sucrose (R00806, EC 2.4.1.13). Catalysed by sucrose synthase: spsA (GF1_10940).

Other genes on the map:
- plsX (GF1_10240): phosphate acyltransferase [K03621; EC 2.3.1.274]

Modules complete in this genome:
- Lysine biosynthesis, DAP aminotransferase pathway, aspartate => lysine (M00527)
- Cysteine biosynthesis, serine => cysteine (M00021)
- Leucine biosynthesis, 2-oxoisovalerate => 2-oxoisocaproate (M00432)
- dTDP-L-Rha biosynthesis, Glc-1P => dTDP-L-Rha (M00793)
